Pyruvate metabolism in Homo sapiens
Subsystem of model_modified (SysBioChalmers/EnzymeConstrained_humanModels), a genome-scale metabolic model of Homo sapiens. It holds 27 reactions and 32 genes.

reaction | equation | compartment | EC | gene rule | PMID
HMR_1568 | acetaldehyde + H2O + NAD+ → acetate + 2 H+ + NADH | cytosol | 1.2.1.4, 1.2.1.5 | ALDH3B1 or ALDH1A3 | 11790142, 2060039, 2549038, 4387261, 8155713, 8328987
HMR_4087 | malate + NAD+ → CO2 + NADH + pyruvate | mitochondria | 1.1.1.38, 1.1.1.39 | ME2 or ME3 | 15989682, 16171388, 4407365, 4778267, 7757881, 8106447
HMR_4143 | ATP + HCO3- + pyruvate → ADP + H+ + OAA + Pi | mitochondria | 6.4.1.1 | PC | 12437512, 7918683
HMR_4103 | GTP + OAA → CO2 + GDP + PEP | mitochondria | 4.1.1.32 | PCK2 | 11851336, 14505680, 728402, 8325643, 8645161
HMR_4280 | H+ + NADH + pyruvate ⇌ L-lactate + NAD+ | mitochondria | 1.1.1.27 | LDHB or LDHA or UEVLD | 12042361, 17045662, 7449128, 9927705, 18253497
HMR_4089 | malate + NADP+ → CO2 + NADPH + pyruvate | cytosol | 1.1.1.38, 1.1.1.40 | RWDD2A or ME1 | 15989682, 16171388, 1935931, 4407365, 4778267, 7757881, 8106447
HMR_8512 | D-lactate + NAD+ ⇌ H+ + NADH + pyruvate | cytosol | 1.1.2.4 | LDHD | -
HMR_4091 | malate + NADP+ → CO2 + NADPH + pyruvate | mitochondria | 1.1.1.38, 1.1.1.40 | ME2 or ME3 | 15989682, 16171388, 1935931, 4407365, 4778267, 7757881, 8106447
HMR_4193 | CDP + H+ + PEP → CTP + pyruvate | cytosol | 2.7.1.40 | PKM | 1009117, 7154942
HMR_8506 | H2O + lactaldehyde + NAD+ → 2 H+ + L-lactate + NADH | mitochondria | 1.2.1.3 | ALDH3A2 or ALDH2 or ALDH1B1 or ALDH9A1 or ALDH7A1 | -
HMR_8511 | (R)-S-lactoylglutathione + H2O → D-lactate + GSH + H+ | mitochondria | 3.1.2.6 | HAGH or HAGHL | -
HMR_8516 | DHAP → methylglyoxal + Pi | cytosol | - | AUH | -
HMR_3853 | GSH + methylglyoxal → (R)-S-lactoylglutathione | cytosol | 4.4.1.5 | GLO1 or GLOD4 | -
HMR_3857 | (R)-S-lactoylglutathione + H2O → D-lactate + GSH + H+ | cytosol | 3.1.2.6 | HAGH or HAGHL | -
(R)-Lactate:Ferricytochrome-C 2-Oxidoreductase | D-lactate [cytosol] + 2 ferricytochrome C [mitochondria] → 2 ferrocytochrome C [mitochondria] + 2 H+ [cytosol] + pyruvate [cytosol] | several | 1.1.2.4 | LDHD or CYB5D1 | -
HMR_8502 | (R)-S-lactoylglutathione + H+ + NADH ⇌ D-lactaldehyde + GSH + NAD+ | cytosol | 1.1.1.1 | ADHFE1 or ADH5 | -
HMR_8504 | D-lactaldehyde + H2O + NAD+ → D-lactate + 2 H+ + NADH | cytosol | 1.2.1.3 | ALDH3A2 or ALDH2 or ALDH1B1 or ALDH9A1 or ALDH7A1 | -
HMR_8509 | D-lactaldehyde + H+ + NADPH → NADP+ + propane-1,2-diol | cytosol | 1.1.1.21, 1.1.1.2 | AKR7A2 or AKR1B1 or AKR1A1 | -
HMR_8507 | NAD+ + propane-1,2-diol → D-lactaldehyde + H+ + NADH | cytosol | - | ADHFE1 or PTGR3 or ADH5 | -
HMR_8508 | NAD+ + propane-1,2-diol → H+ + lactaldehyde + NADH | cytosol | - | ADHFE1 or PTGR3 or ADH5 | -
Propane-1, 2-Diol:NAD+ 1-Oxidoreductase | H+ + lactaldehyde + NADPH → NADP+ + propane-1,2-diol | cytosol | 1.1.1.21 | AKR1B1 or AKR1B10 | -
HMR_8503 | H2O + lactaldehyde + NAD+ → 2 H+ + L-lactate + NADH | cytosol | 1.2.1.4, 1.2.1.5 | ALDH3B1 or ALDH3A2 or ALDH9A1 or ALDH7A1 or ALDH1A3 | -
HMR_8514 | 2 ferricytochrome C [mitochondria] + L-lactate [cytosol] → 2 ferrocytochrome C [mitochondria] + 2 H+ [cytosol] + pyruvate [cytosol] | several | 1.1.2.4 | LDHD or CYB5D1 | -
HMR_3854 | H+ + methylglyoxal + NADH → lactaldehyde + NAD+ | cytosol | 1.1.1.21 | AKR1B1 or AKR1B10 | -
HMR_8497 | H+ + methylglyoxal + NADPH → hydroxyacetone + NADP+ | cytosol | 1.1.1.21, 1.1.1.2 | AKR7A2 or AKR1B1 or AKR1A1 | -
HMR_8500 | H+ + hydroxyacetone + NADPH → NADP+ + propane-1,2-diol | cytosol | 1.1.1.21, 1.1.1.2 | AKR7A2 or AKR1B1 or AKR1A1 | -
HMR_8501 | H+ + methylglyoxal + NADPH → D-lactaldehyde + NADP+ | cytosol | 1.1.1.79, 1.1.1.81 | GRHPR | -

Genes: ALDH3B1, ALDH1A3, GLO1, GLOD4, AKR1B1, AKR1B10, HAGH, HAGHL, LDHD, CYB5D1, ME2, ME3, RWDD2A, ME1, PCK2, PC, PKM, AKR7A2, AKR1A1, GRHPR, ADHFE1, ADH5, ALDH3A2, ALDH9A1, ALDH7A1, ALDH2, ALDH1B1, PTGR3, AUH, LDHB, LDHA, UEVLD